A KEGG organism pathway
Organism: Leptospira borgpetersenii JB197 (Prokaryotes > Bacteria > Spirochaetota > Leptospira)
Derived from the reference map by orthology, which does not show that the pathway is active here.

[Reaction sequence 1]
1. IMP => Xanthosine 5'-phosphate. IMP + NAD+ + H2O <=> Xanthosine 5'-phosphate + NADH + H+ (R01130, EC 1.1.1.205). Catalysed by IMP dehydrogenase: imdH (LBJ_1530).
2. Xanthosine 5'-phosphate => GMP. ATP + Xanthosine 5'-phosphate + Ammonia <=> AMP + Diphosphate + GMP (R01230, EC 6.3.5.2). Catalysed by GMP synthase (glutamine-hydrolysing): guaA-2 (LBJ_1923). Alternatively: ATP + Xanthosine 5'-phosphate + L-Glutamine + H2O <=> AMP + Diphosphate + GMP + L-Glutamate (R01231, EC 6.3.5.2). Catalysed by GMP synthase (glutamine-hydrolysing): guaA-2.
3. GMP <=> GDP. ATP + GMP <=> ADP + GDP (R00332, EC 2.7.4.8). Catalysed by guanylate kinase: gmk (LBJ_1615).
4. GDP <=> GTP. ATP + GDP <=> ADP + GTP (R00330, EC 2.7.4.6). Catalysed by nucleoside-diphosphate kinase: ndk (LBJ_2883).

[Reaction sequence 2]
1. UMP <=> UDP. ATP + UMP <=> ADP + UDP (R00158, EC 2.7.4.22). Catalysed by uridylate kinase: pyrH (LBJ_0906).
2. UDP <=> UTP. ATP + UDP <=> ADP + UTP (R00156, EC 2.7.4.6). Catalysed by nucleoside-diphosphate kinase: ndk.
3. UTP => CTP. ATP + UTP + Ammonia <=> ADP + Orthophosphate + CTP (R00571, EC 6.3.4.2). Catalysed by CTP synthase: pyrG (LBJ_1451). Alternatively: ATP + UTP + L-Glutamine + H2O <=> ADP + Orthophosphate + CTP + L-Glutamate (R00573, EC 6.3.4.2). Catalysed by CTP synthase: pyrG.
4. CTP <=> CDP. ATP + CDP <=> ADP + CTP (R00570, EC 2.7.4.6). Catalysed by nucleoside-diphosphate kinase: ndk.

[Reaction sequence 3]
1. IMP => N6-(1,2-Dicarboxyethyl)-AMP. GTP + IMP + L-Aspartate <=> GDP + Orthophosphate + N6-(1,2-Dicarboxyethyl)-AMP (R01135, EC 6.3.4.4). Catalysed by adenylosuccinate synthase: LBJ_2686.
2. N6-(1,2-Dicarboxyethyl)-AMP => AMP. N6-(1,2-Dicarboxyethyl)-AMP <=> Fumarate + AMP (R01083, EC 4.3.2.2). Catalysed by adenylosuccinate lyase: purB (LBJ_0845).
3. AMP <=> ADP. ATP + AMP <=> 2 ADP (R00127, EC 2.7.4.3). Catalysed by adenylate kinase: adk (LBJ_2638).
4. ADP <=> ATP. ATP + NDP <=> ADP + Nucleoside triphosphate (R00331, EC 2.7.4.6). Catalysed by nucleoside-diphosphate kinase: ndk.

[Reaction sequence 4]
1. ADP => dADP. dADP + Thioredoxin disulfide + H2O <=> Thioredoxin + ADP (R02017, EC 1.17.4.1). Catalysed by ribonucleoside-diphosphate reductase alpha chain: nrdA (LBJ_1270).
2. dADP <=> dATP. ATP + dADP <=> ADP + dATP (R01137, EC 2.7.4.6). Catalysed by nucleoside-diphosphate kinase: ndk.
3. New starting compound: GDP => dGDP. dGDP + Thioredoxin disulfide + H2O <=> GDP + Thioredoxin (R02019, EC 1.17.4.1). Catalysed by ribonucleoside-diphosphate reductase alpha chain: nrdA.
4. dGDP <=> dGTP. ATP + dGDP <=> ADP + dGTP (R01857, EC 2.7.4.6). Catalysed by nucleoside-diphosphate kinase: ndk.
5. New starting compound: CDP => dCDP. dCDP + Thioredoxin disulfide + H2O <=> Thioredoxin + CDP (R02024, EC 1.17.4.1). Catalysed by ribonucleoside-diphosphate reductase alpha chain: nrdA.
6. dCDP <=> dCTP. ATP + dCDP <=> ADP + dCTP (R02326, EC 2.7.4.6). Catalysed by nucleoside-diphosphate kinase: ndk.
7. New starting compound: UDP <=> dUDP. dUDP + Thioredoxin disulfide + H2O <=> Thioredoxin + UDP (R02018, EC 1.17.4.1). Catalysed by ribonucleoside-diphosphate reductase alpha chain: nrdA.
8. dUDP <=> dUTP. ATP + dUDP <=> ADP + dUTP (R02331, EC 2.7.4.6). Catalysed by nucleoside-diphosphate kinase: ndk.

[Reaction sequence 5 (genes listed for only part of it)]
1. UDP <=> dUDP. Reaction R02018 (nrdA), as in step 7 of reaction sequence 4.
2. dUDP <=> dUTP. Reaction R02331 (ndk), as in step 8 of reaction sequence 4.
3. dUTP => dUMP. dUTP + H2O <=> dUMP + Diphosphate (R02100, EC 3.6.1.23). Catalysed by dUTP diphosphatase: dut (LBJ_2235).
4. dUMP => dTMP. Reaction R02101 or R06613. No gene is listed for this step.
5. dTMP => dTDP. ATP + dTMP <=> ADP + dTDP (R02094, EC 2.7.4.9). Catalysed by dTMP kinase: tmk (LBJ_0758).
6. dTDP <=> dTTP. ATP + dTDP <=> ADP + dTTP (R02093, EC 2.7.4.6). Catalysed by nucleoside-diphosphate kinase: ndk.

[Reaction sequence 6 (genes listed for only part of it)]
1. AMP => IMP. Reaction R00181. No gene is listed for this step.
2. IMP => Inosine. IMP + H2O <=> Inosine + Orthophosphate (R01126, EC 3.1.3.5). Catalysed by 5'/3'-nucleotidase: surE (LBJ_2481).
3. From the substrate of step 1: AMP => Adenosine. AMP + H2O <=> Adenosine + Orthophosphate (R00183, EC 3.1.3.5). Catalysed by 5'/3'-nucleotidase: surE.
4. Adenosine => Inosine. Adenosine + H2O <=> Inosine + Ammonia (R01560, EC 3.5.4.4). Catalysed by purine-nucleoside/S-methyl-5'-thioadenosine phosphorylase / adenosine deaminase: LBJ_1865.
5. Inosine <=> Hypoxanthine. Inosine + Orthophosphate <=> Hypoxanthine + alpha-D-Ribose 1-phosphate (R01863, EC 2.4.2.1). Catalysed by purine-nucleoside/S-methyl-5'-thioadenosine phosphorylase / adenosine deaminase: LBJ_1865; purine/pyrimidine-nucleoside phosphorylase: LBJ_2734.
6. Hypoxanthine => Xanthine. Reaction R01768 or R01769. No gene is listed for this step.
7. Xanthine => Urate. Reaction R02103 or R02107. No gene is listed for this step.

[Reaction sequence 7 (genes listed for only part of it)]
1. GMP => Guanosine. GMP + H2O <=> Guanosine + Orthophosphate (R01227, EC 3.1.3.5). Catalysed by 5'/3'-nucleotidase: surE.
2. Guanosine <=> Guanine. Guanosine + Orthophosphate <=> Guanine + alpha-D-Ribose 1-phosphate (R02147, EC 2.4.2.1). Catalysed by purine-nucleoside/S-methyl-5'-thioadenosine phosphorylase / adenosine deaminase: LBJ_1865; purine/pyrimidine-nucleoside phosphorylase: LBJ_2734.
3. Guanine => Xanthine. Reaction R01676. No gene is listed for this step.
4. Xanthine => Urate. Reaction R02103 or R02107. No gene is listed for this step.

[Further reactions]
  Adenine <=> AMP. AMP + Diphosphate <=> Adenine + 5-Phospho-alpha-D-ribose 1-diphosphate (R00190, EC 2.4.2.7). Catalysed by adenine phosphoribosyltransferase: LBJ_4170.
  Hypoxanthine => IMP. IMP + Diphosphate <=> Hypoxanthine + 5-Phospho-alpha-D-ribose 1-diphosphate (R01132, EC 2.4.2.8). Catalysed by hypoxanthine phosphoribosyltransferase: hpt (LBJ_2933).
  dGTP => Deoxyguanosine. dGTP + H2O <=> Deoxyguanosine + Triphosphate (R01856, EC 3.1.5.1). Catalysed by dGTPase: dgt (LBJ_1337).
  dGMP => Deoxyguanosine. dGMP + H2O <=> Deoxyguanosine + Orthophosphate (R01968, EC 3.1.3.5). Catalysed by 5'/3'-nucleotidase: surE.
  Guanine => GMP. GMP + Diphosphate <=> Guanine + 5-Phospho-alpha-D-ribose 1-diphosphate (R01229, EC 2.4.2.8). Catalysed by hypoxanthine phosphoribosyltransferase: hpt.
  dGMP <=> dGDP. ATP + dGMP <=> ADP + dGDP (R02090, EC 2.7.4.8). Catalysed by guanylate kinase: gmk.
  UMP => Uridine. UMP + H2O <=> Uridine + Orthophosphate (R00963, EC 3.1.3.5). Catalysed by 5'/3'-nucleotidase: surE.
  Uridine <=> Uracil. Uridine + Orthophosphate <=> Uracil + alpha-D-Ribose 1-phosphate (R01876, EC 2.4.2.2). Catalysed by purine/pyrimidine-nucleoside phosphorylase: LBJ_2734.
  CMP => Cytidine. CMP + H2O <=> Cytidine + Orthophosphate (R00511, EC 3.1.3.5). Catalysed by 5'/3'-nucleotidase: surE.
  CMP <=> CDP. ATP + CMP <=> ADP + CDP (R00512, EC 2.7.4.25). Catalysed by CMP/dCMP kinase: cmk (LBJ_0935).
  Cytidine <=> Cytosine. Cytidine + Orthophosphate <=> Cytosine + alpha-D-Ribose 1-phosphate (R02296, EC 2.4.2.2). Catalysed by purine/pyrimidine-nucleoside phosphorylase: LBJ_2734.
  dUMP => dUDP. ATP + dUMP <=> ADP + dUDP (R02098, EC 2.7.4.9). Catalysed by dTMP kinase: tmk.
  dUMP => Deoxyuridine. dUMP + H2O <=> Deoxyuridine + Orthophosphate (R02102, EC 3.1.3.5). Catalysed by 5'/3'-nucleotidase: surE.
  dCMP => Deoxycytidine. dCMP + H2O <=> Deoxycytidine + Orthophosphate (R01664, EC 3.1.3.5). Catalysed by 5'/3'-nucleotidase: surE.
  dCMP <=> dCDP. ATP + dCMP <=> ADP + dCDP (R01665, EC 2.7.4.25). Catalysed by CMP/dCMP kinase: cmk.
  dCTP => dUTP. dCTP + H2O <=> dUTP + Ammonia (R02325, EC 3.5.4.13). Catalysed by dCTP deaminase: dcd (LBJ_0062).
  dTMP => Thymidine. dTMP + H2O <=> Thymidine + Orthophosphate (R01569, EC 3.1.3.5). Catalysed by 5'/3'-nucleotidase: surE.
  Thymidine <=> Thymine. Thymidine + Orthophosphate <=> Thymine + 2-Deoxy-D-ribose 1-phosphate (R01570, EC 2.4.2.2). Catalysed by purine/pyrimidine-nucleoside phosphorylase: LBJ_2734.
  dTTP => dTMP. dTTP + H2O <=> dTMP + Diphosphate (R11323, EC 3.6.1.9, 3.6.1.-). Catalysed by nucleoside triphosphate diphosphatase: LBJ_0214; nucleoside triphosphate pyrophosphatase: LBJ_3012.
  Adenosine <=> Adenine. Adenosine + Orthophosphate <=> Adenine + alpha-D-Ribose 1-phosphate (R01561, EC 2.4.2.1). Catalysed by purine-nucleoside/S-methyl-5'-thioadenosine phosphorylase / adenosine deaminase: LBJ_1865; purine/pyrimidine-nucleoside phosphorylase: LBJ_2734.
  Xanthine => Xanthosine 5'-phosphate. Xanthosine 5'-phosphate + Diphosphate <=> Xanthine + 5-Phospho-alpha-D-ribose 1-diphosphate (R02142, EC 2.4.2.8). Catalysed by hypoxanthine phosphoribosyltransferase: hpt.
  Xanthosine 5'-phosphate => Xanthosine. Xanthosine 5'-phosphate + H2O <=> Xanthosine + Orthophosphate (R02719, EC 3.1.3.5). Catalysed by 5'/3'-nucleotidase: surE.
  Xanthosine <=> Xanthine. Xanthosine + Orthophosphate <=> Xanthine + alpha-D-Ribose 1-phosphate (R02297, EC 2.4.2.1). Catalysed by purine/pyrimidine-nucleoside phosphorylase: LBJ_2734.
  ATP => AMP. ATP + H2O <=> AMP + Diphosphate (R00087, EC 3.6.1.9). Catalysed by nucleoside triphosphate diphosphatase: LBJ_0214.
  GTP => GMP. GTP + H2O <=> GMP + Diphosphate (R00426, EC 3.6.1.9). Catalysed by nucleoside triphosphate diphosphatase: LBJ_0214.
  UTP => UMP. UTP + H2O <=> UMP + Diphosphate (R00662, EC 3.6.1.9, 3.6.1.-). Catalysed by nucleoside triphosphate diphosphatase: LBJ_0214; nucleoside triphosphate pyrophosphatase: LBJ_3012.
  CTP => CMP. CTP + H2O <=> CMP + Diphosphate (R00515, EC 3.6.1.9, 3.6.1.-). Catalysed by nucleoside triphosphate diphosphatase: LBJ_0214; nucleoside triphosphate pyrophosphatase: LBJ_3012.
  XTP => Xanthosine 5'-phosphate. XTP + H2O <=> Xanthosine 5'-phosphate + Diphosphate (R02720, EC 3.6.1.66). Catalysed by XTP/dITP diphosphohydrolase: LBJ_2875.
  dIDP <=> dITP. ATP + dIDP <=> ADP + dITP (R03530, EC 2.7.4.6). Catalysed by nucleoside-diphosphate kinase: ndk.
  dITP => 2'-Deoxyinosine 5'-phosphate. dITP + H2O <=> 2'-Deoxyinosine 5'-phosphate + Diphosphate (R03531, EC 3.6.1.66). Catalysed by XTP/dITP diphosphohydrolase: LBJ_2875.
  2'-Deoxyinosine 5'-phosphate => Deoxyinosine. 2'-Deoxyinosine 5'-phosphate + H2O <=> Deoxyinosine + Orthophosphate (R12958, EC 3.1.3.5). Catalysed by 5'/3'-nucleotidase: surE.
  IDP <=> ITP. ATP + IDP <=> ADP + ITP (R00722, EC 2.7.4.6). Catalysed by nucleoside-diphosphate kinase: ndk.
  dAMP <=> dADP. ATP + dAMP <=> ADP + dADP (R01547, EC 2.7.4.3). Catalysed by adenylate kinase: adk.
  dAMP => Deoxyadenosine. dAMP + H2O <=> Deoxyadenosine + Orthophosphate (R02088, EC 3.1.3.5). Catalysed by 5'/3'-nucleotidase: surE.

Name of this pathway: Nucleotide metabolism - Leptospira borgpetersenii JB197
KEGG pathway lbj01232
Class: Pathway map

[Modules complete in this genome]
  Adenine ribonucleotide biosynthesis, IMP => ADP,ATP (M00049)
  Guanine ribonucleotide biosynthesis, IMP => GDP,GTP (M00050)
  Pyrimidine ribonucleotide biosynthesis, UMP => UDP/UTP,CDP/CTP (M00052)
